Starch and sucrose metabolism - Pseudomonas putida NBRC 14164
KEGG pathway ppun00500
Organism: Pseudomonas putida NBRC 14164 (Prokaryotes > Bacteria > other Gammaproteobacteria > Pseudomonas)
Derived from the reference map by orthology, which does not show that the pathway is active here.
Class: Metabolism > Carbohydrate metabolism

Trehalose biosynthesis, D-glucose-1P => trehalose (module M00565, partly present)
Step 1: D-Glucose 1-phosphate => ADP-glucose. Reaction R00948. No gene is listed for this step.
Step 2: ADP-glucose => Amylose. ADP-glucose + Amylose <=> ADP + Amylose (R02421, EC 2.4.1.21). Catalysed by starch synthase: glgA (PP4_17100).
Step 3: Amylose <=> Starch (R02110, EC 2.4.1.18). Catalysed by 1,4-alpha-glucan branching enzyme: glgB (PP4_17020).
Step 4: Starch => Maltodextrin. Starch + n H2O <=> (n+1) Maltodextrin (R11261, EC 3.2.1.68). Catalysed by isoamylase: glgX (PP4_17050).
Step 5: Maltodextrin <=> 1-alpha-D-[(1->4)-alpha-D-Glucosyl](n-1)-alpha-D-glucopyranoside (R01824, EC 5.4.99.15). Catalysed by (1->4)-alpha-D-glucan 1-alpha-D-glucosylmutase: treY (PP4_17070).
Step 6: 1-alpha-D-[(1->4)-alpha-D-Glucosyl](n-1)-alpha-D-glucopyranoside => alpha,alpha-Trehalose. 1-alpha-D-[(1->4)-alpha-D-Glucosyl](n-1)-alpha-D-glucopyranoside + H2O <=> alpha,alpha-Trehalose + Maltodextrin (R11256, EC 3.2.1.141). Catalysed by maltooligosyltrehalose trehalohydrolase: treZ (PP4_17090).

Glycogen degradation, glycogen => glucose-6P (module M00855, partly present)
Step 1: Starch => D-Glucose 1-phosphate. Starch + Orthophosphate <=> Amylose + D-Glucose 1-phosphate (R02111, EC 2.4.1.1). Catalysed by glycogen phosphorylase: glgP (PP4_51080); 4-alpha-glucanotransferase: malQ (PP4_17080).
Step 2: D-Glucose 1-phosphate <=> D-Glucose 6-phosphate (R08639, EC 5.4.2.2). Catalysed by phosphoglucomutase: pgm (PP4_22480); phosphomannomutase / phosphoglucomutase: algC (PP4_53510).

Further reactions
* D-Glucose 1-phosphate => UDP-glucose. UTP + D-Glucose 1-phosphate <=> Diphosphate + UDP-glucose (R00289, EC 2.7.7.9). Catalysed by UTP--glucose-1-phosphate uridylyltransferase: galU (PP4_18610).
* D-Glucose 1-phosphate => CDP-glucose. CTP + D-Glucose 1-phosphate <=> Diphosphate + CDP-glucose (R00956, EC 2.7.7.33). Catalysed by glucose-1-phosphate cytidylyltransferase: PP4_13890.
* D-Glucose => D-Glucose 6-phosphate. ATP + D-Glucose <=> ADP + D-Glucose 6-phosphate (R00299, EC 2.7.1.2). Catalysed by glucokinase: glk (PP4_43050).
* D-Glucose 6-phosphate <=> D-Fructose 6-phosphate (R00771, EC 5.3.1.9). Catalysed by glucose-6-phosphate isomerase: pgi (PP4_46800).
* alpha-Maltose 1-phosphate => Amylose. alpha-Maltose 1-phosphate + Amylose(n) <=> Orthophosphate + Amylose(n+2) (R09994, EC 2.4.99.16). Catalysed by starch synthase (maltosyl-transferring): PP4_17000.
* Cellobiose => D-Glucose. Cellobiose + H2O <=> 2 D-Glucose (R00306, EC 3.2.1.21). Catalysed by beta-glucosidase: bglX (PP4_09540).
* Cellodextrin => Cellobiose + D-Glucose. Cellodextrin + (n-2) H2O <=> (n-2) D-Glucose + Cellobiose (R02887, EC 3.2.1.21). Catalysed by beta-glucosidase: bglX.
* Starch <=> Dextrin + Maltose (R02112, EC 3.2.1.1). Catalysed by maltose alpha-D-glucosyltransferase / alpha-amylase: treS (PP4_17010).
* Maltose <=> alpha,alpha-Trehalose (R01557, EC 5.4.99.16). Catalysed by maltose alpha-D-glucosyltransferase / alpha-amylase: treS.
* Maltose => D-Glucose + Amylose. Amylose + n D-Glucose <=> n Maltose (R05196, EC 2.4.1.25). Catalysed by 4-alpha-glucanotransferase: malQ.
* Maltodextrin => Maltose. Maltodextrin + H2O <=> Maltose (R11262, EC 3.2.1.1). Catalysed by maltose alpha-D-glucosyltransferase / alpha-amylase: treS.
* UDP-glucose => Cellulose. UDP-glucose + Cellulose <=> UDP + Cellulose (R02889, EC 2.4.1.12). Catalysed by cellulose synthase (UDP-forming): bcsA (PP4_32210).
* beta-D-Glucoside => D-Glucose. beta-D-Glucoside + H2O <=> D-Glucose + ROH (R03527, EC 3.2.1.21). Catalysed by beta-glucosidase: bglX.
